Glucosinolate biosynthesis in an organism or community that the file does not name
Subsystem of Model Exported from COBRA Toolbox (emilpaulitz/PCM), a genome-scale metabolic model of an organism or community that the file does not name. It holds 3 reactions and 1 gene.

reaction | equation | compartment | EC | gene rule | PMID
R01090: L-Leucine:2-oxoglutarate aminotransferase | alpha-Ketoglutarate, 2-Oxoglutarate + L-Leucine <-> Glutamate + 4-Methyl-2-oxopentanoate | chloroplast | 2.6.1.42 | ATIshikawa_3G45110 | -
R01214: L-Valine:2-oxoglutarate aminotransferase | alpha-Ketoglutarate, 2-Oxoglutarate + L-Valine <-> Glutamate + 3-Methyl-2-oxobutanoate | chloroplast | 2.6.1.42 | ATIshikawa_3G45110 | -
R02199: L-Isoleucine:2-oxoglutarate aminotransferase | alpha-Ketoglutarate, 2-Oxoglutarate + H+, proton + L-Isoleucine <-> Glutamate + (S)-3-Methyl-2-oxopentanoic acid | chloroplast | 2.6.1.42 | ATIshikawa_3G45110 | -